Pyrimidine catabolism in Helicobacter pylori UM045
Subsystem of AGORA2 Helicobacter pylori UM045, a genome-scale metabolic model of Helicobacter pylori UM045, version 2.01. It holds 7 reactions and 6 genes.
Reactions are grouped by the subsystem they have in other AGORA2 strains.

reaction | equation | compartment | EC | gene rule | PMID
ATP:2-deoxy-5-hydroxymethylcytidine-5-diphosphate phosphotransferase | 2-Deoxy-5-hydroxymethylcytidine-5-diphosphate + ATP <=> 2-Deoxy-5-hydroxymethylcytidine-5-triphosphate + ADP | cytoplasm | - | WP_000813747.1 | -
Cytidine Deaminase | Cytidine + H2O + H+ => Ammonium + Uridine | cytoplasm | 3.5.4.5 | H268_RS0101575 | -
Deoxycytidine Deaminase | Deoxycytidine + H2O + H+ => Deoxyuridine + Ammonium | cytoplasm | 3.5.4.5 | H268_RS0101575 | -
DUTP Diphosphatase | dUTP + H2O => dUMP + H+ + Diphosphate | cytoplasm | 3.6.1.-, 3.6.1.23, 3.6.1.9 | WP_024118393.1 or H268_RS0106300 | -
5-Nucleotidase (dUMP) | dUMP + H2O => Deoxyuridine + phosphate | cytoplasm | 3.1.3.5, 3.1.3.89 | H268_RS0107325 | -
5, 6-Dihydrouracil:NAD+ Oxidoreductase | 5,6-dihydrouracil + NAD+ => H+ + NADH + uracil | cytoplasm | 1.3.1.1 | WP_024118410.1 | -
5, 6-Dihydrothymine:NAD+ Oxidoreductase | H+ + NADH + Thymine => 5,6-dihydrothymine + NAD+ | cytoplasm | 1.3.1.1 | WP_024118410.1 | -